One subsystem of Path2Models BMID000000140888, a genome-scale metabolic model of Cyanothece sp. (strain PCC 7425 / ATCC 29141): 2 reactions and 2 genes.
The model assigns no subsystems; reactions are grouped by the KEGG pathway of their KEGG reaction, so a group may be only a fragment of its pathway. Arrows are two-way because the pipeline did not curate directions.

1. 4-fluoromuconolactone lactonohydrolase, EC 3.1.1.45
   H2O + 4-Fluoromuconolactone <=> 2 H(+) + maleylacetate + fluoride  (intracellular)
   Genes: Cyan7425_3285 or Cyan7425_3405
   KEGG R08121

2. 5-fluoromuconolactone lactonohydrolase, EC 3.1.1.45
   H2O + 5-Fluoromuconolactone <=> 2 H(+) + maleylacetate + fluoride  (intracellular)
   Genes: Cyan7425_3285 or Cyan7425_3405
   KEGG R08120

Genes: Cyan7425_3285, Cyan7425_3405

Subsystem: Fluorobenzoate degradation